AGORA2 Streptococcus agalactiae CCUG 44077: Glycolysis/gluconeogenesis
Organism: Streptococcus agalactiae CCUG 44077
35 reactions and 51 genes.

1. 6-phospho-beta-glucosidase (6PHBG), EC 3.2.1.86
   H2O + Salicin 6-phosphate → 2-(Hydroxymethyl)phenol + D-Glucose 6-phosphate  (cytosol)
   Genes: SAG0070_RS114785 or SAG0070_RS112025 or WP_000989485.1 or WP_000215675.1
   MetaNetX MNXR68225

2. alpha-D-Glucose 6-phosphate ketol-isomerase (G6PI), EC 5.3.1.9
   D-Glucose 6-phosphate ⇌ beta-D-glucose 6-phosphate  (cytosol)
   Genes: QOR44_RS02235 [WP_000148892.1] or SAG0070_RS118875
   MetaNetX MNXR69084

3. beta-D-Glucose 6-phosphate ketol-isomerase (G6PI3), EC 5.3.1.9
   beta-D-glucose 6-phosphate ⇌ D-Fructose 6-phosphate  (cytosol)
   Genes: QOR44_RS02235 [WP_000148892.1] or SAG0070_RS118875
   MetaNetX MNXR82946

4. Phosphofructokinase (PFK), EC 2.7.1.11
   ATP + D-Fructose 6-phosphate → ADP + D-Fructose 1,6-bisphosphate + H+  (cytosol)
   Genes: SAG0070_RS112605 or SAG0070_RS119235
   MetaNetX MNXR102507

5. Fructose-Bisphosphate Aldolase (FBA), EC 4.1.2.13
   D-Fructose 1,6-bisphosphate ⇌ Dihydroxyacetone phosphate + Glyceraldehyde 3-phosphate  (cytosol)
   Genes: SAG0070_RS113780
   Rhea 14732; KEGG R01068; MetaNetX MNXR99459

6. Triose-Phosphate Isomerase (TPI), EC 5.3.1.1
   Dihydroxyacetone phosphate ⇌ Glyceraldehyde 3-phosphate  (cytosol)
   Genes: SAG0070_RS111885
   KEGG R01015; MetaNetX MNXR104918

7. glyceraldehyde-3-phosphate dehydrogenase (NADP+) irreversible (D_GLY3PRi)
   Glyceraldehyde 3-phosphate + H2O + NADP+ → 3-Phospho-D-glycerate + 2 H+ + NADPH  (cytosol)
   Genes: SAG0070_RS112175

8. Phosphoglycerate Kinase (PGK), EC 2.7.2.3
   3-Phospho-D-glycerate + ATP ⇌ 3-Phospho-D-glyceroyl phosphate + ADP  (cytosol)
   Genes: SAG0070_RS120910 or QOR44_RS08600 [WP_001096753.1]
   Rhea 14804; KEGG R01512; MetaNetX MNXR102538

9. Glyceraldehyde-3-Phosphate Dehydrogenase (GAPD), EC 1.2.1.12, 1.2.1.59
   Glyceraldehyde 3-phosphate + NAD+ + phosphate ⇌ 3-Phospho-D-glyceroyl phosphate + H+ + NADH  (cytosol)
   Genes: SAG0070_RS120920
   Rhea 10303; KEGG R01061; MetaNetX MNXR100040

10. D-Glyceraldehyde-3-phosphate:NADP+ oxidoreductase(phosphorylating) (GAPD_NADP), EC 1.2.1.13, 1.2.1.59
   Glyceraldehyde 3-phosphate + NADP+ + phosphate ⇌ 3-Phospho-D-glyceroyl phosphate + H+ + NADPH  (cytosol)
   Genes: SAG0070_RS114885
   MetaNetX MNXR50925

11. Phosphoglycerate Mutase (PGM), EC 5.4.2.1, 5.4.2.11, 5.4.2.12
   D-Glycerate 2-phosphate ⇌ 3-Phospho-D-glycerate  (cytosol)
   Genes: SAG0070_RS111890 or WP_000049272.1 or WP_000675284.1
   Rhea 15904; KEGG R01518; MetaNetX MNXR102547

12. Fructose-Bisphosphatase (FBP), EC 3.1.3.11
   D-Fructose 1,6-bisphosphate + H2O → D-Fructose 6-phosphate + phosphate  (cytosol)
   Genes: SAG0070_RS117590
   MetaNetX MNXR99465

13. Glucose-6-Phosphate Isomerase (PGI), EC 5.3.1.9
   D-Glucose 6-phosphate ⇌ D-Fructose 6-phosphate  (cytosol)
   Genes: SAG0070_RS118875 or QOR44_RS02235 [WP_000148892.1]
   MetaNetX MNXR102535

14. Phosphoglucomutase (PGMT), EC 5.4.2.2, 5.4.2.5, 5.4.2.8
   D-Glucose 1-phosphate ⇌ D-Glucose 6-phosphate  (cytosol)
   Genes: SAG0070_RS114615 or QOR44_RS02715 [WP_001106845.1] or WP_000222543.1
   KEGG R08639; MetaNetX MNXR102548

15. Salicin 6 phosphate glucohydrolase (6PHBG2), EC 3.2.1.86
   H2O + Salicin 6-phosphate → 2-(Hydroxymethyl)phenol + beta-D-glucose 6-phosphate  (cytosol)
   Genes: (SAG0070_RS112025 or SAG0070_RS114785 or WP_000215675.1 or WP_000989485.1) or (WP_000215675.1 or WP_000989485.1 or SAG0070_RS114785 or SAG0070_RS112025)
   MetaNetX MNXR54928

16. Arbutin 6-phosphate glucohydrolase (AB6PGH), EC 3.2.1.86
   Arbutin 6-phosphate + H2O → D-Glucose 6-phosphate + Hydroquinone  (cytosol)
   Genes: SAG0070_RS114785 or SAG0070_RS112025 or WP_000989485.1 or WP_000215675.1
   MetaNetX MNXR80352

17. Arbutin 6-phosphate glucohydrolase (AB6PGH2), EC 3.2.1.86
   Arbutin 6-phosphate + H2O → beta-D-glucose 6-phosphate + Hydroquinone  (cytosol)
   Genes: (WP_000215675.1 or WP_000989485.1 or SAG0070_RS112025 or SAG0070_RS114785) or (WP_000989485.1 or WP_000215675.1 or SAG0070_RS114785 or SAG0070_RS112025)
   MetaNetX MNXR79708

18. alcohol dehydrogenase (ethanol) (ALCD2x), EC 1.1.1.1, 1.1.1.71
   Ethanol + NAD+ ⇌ Acetaldehyde + H+ + NADH  (cytosol)
   Genes: (WP_001200718.1 or SAG0070_RS121205 or SAG0070_RS121210) or (SAG0070_RS121210 or WP_001200718.1 or SAG0070_RS121205)
   Rhea 25293; KEGG R00754; MetaNetX MNXR95725

19. Aldehyde Dehydrogenase (Acetaldehyde, NAD) (ALDD2x), EC 1.2.1.3, 1.2.1.5
   Acetaldehyde + H2O + NAD+ → Acetate + 2 H+ + NADH  (cytosol)
   Genes: WP_000323650.1
   Rhea 25297; KEGG R00710; MetaNetX MNXR95749

20. Acetyl Coenzyme A Synthetase (ACS), EC 6.2.1.1
   Acetate + ATP + CoA → Acetyl-CoA + AMP + Diphosphate  (cytosol)
   Rhea 23179; KEGG R00235; MetaNetX MNXR95413

21. pyruvate dehydrogenase (dihydrolipoamide) reversible (PDHbr), EC 2.3.1.12
   S-Acetyldihydrolipoamide + CoA ⇌ Acetyl-CoA + dihydrolipoamide  (cytosol)
   Genes: SAG0070_RS112450
   MetaNetX MNXR55828

22. pyruvate dehydrogenase (dihydrolipoamide dehydrogenase) (PDHc), EC 1.8.1.4
   dihydrolipoamide + NAD+ → H+ + lipoamide + NADH  (cytosol)
   Genes: SAG0070_RS112455 or SAG0070_RS113710
   MetaNetX MNXR55548

23. aldehyde dehydrogenase D glyceraldehyde NAD (ALDD8x)
   D-Glyceraldehyde + H2O + NAD+ → D-glycerate + 2 H+ + NADH  (cytosol)
   Genes: WP_000323650.1

24. 6-phospho-beta-glucosidase (BGLA1), EC 3.2.1.86
   6-Phospho-beta-D-glucosyl-(1,4)-D-glucose + H2O → D-Glucose 6-phosphate + D-glucose  (cytosol)
   Genes: (WP_000989485.1 or WP_000215675.1 or SAG0070_RS114785 or SAG0070_RS112025) or (SAG0070_RS112025 or SAG0070_RS114785 or WP_000989485.1 or WP_000215675.1)
   MetaNetX MNXR93692

25. aldose 1-epimerase (glucose), reversible (GALM1r), EC 5.1.3.3
   beta D-glucose ⇌ D-glucose  (cytosol)
   Genes: SAG0070_RS114055 or QOR44_RS02455 [WP_000119699.1]
   MetaNetX MNXR93728

26. Hexokinase (D-Glucose:ATP) (HEX1), EC 2.7.1.1, 2.7.1.2
   ATP + D-glucose → ADP + D-Glucose 6-phosphate + H+  (cytosol)
   Genes: SAG0070_RS117810 or QOR44_RS02610 [WP_000038547.1]
   Rhea 17828; KEGG R00299; MetaNetX MNXR100612

27. Enolase (ENO), EC 4.2.1.11
   D-Glycerate 2-phosphate ⇌ H2O + Phosphoenolpyruvate  (cytosol)
   Genes: SAG0070_RS117085
   Rhea 10167; KEGG R00658; MetaNetX MNXR97932

28. Pyruvate Kinase (PYK), EC 2.7.1.40
   ADP + H+ + Phosphoenolpyruvate → ATP + Pyruvate  (cytosol)
   Genes: WP_001042781.1 or SAG0070_RS112610
   Rhea 18160; KEGG R00200; MetaNetX MNXR103371

29. L-Lactate Dehydrogenase (LDH_L), EC 1.1.1.27
   L-lactate + NAD+ ⇌ H+ + NADH + Pyruvate  (cytosol)
   Genes: (SAG0070_RS112690 or QOR44_RS04470 [WP_000127487.1] or WP_000197060.1 or SAG0070_RS113785) or (SAG0070_RS112690 or SAG0070_RS113785 or QOR44_RS04470 [WP_000127487.1] or WP_000197060.1)
   Rhea 23447; KEGG R00703; MetaNetX MNXR101040

30. Pyruvate,phosphate dikinase. (PPDK), EC 2.7.9.1
   ATP + phosphate + Pyruvate → AMP + H+ + Phosphoenolpyruvate + Diphosphate  (cytosol)
   Genes: SAG0070_RS120395 or WP_000448264.1
   MetaNetX MNXR4389

31. fructose-1-phosphate kinase (FRUK), EC 2.7.1.56
   ATP + D-Fructose 1-phosphate → ADP + D-Fructose 1,6-bisphosphate + H+  (cytosol)
   Genes: (WP_000604244.1 or SAG0070_RS115690) and (SAG0070_RS118120 or WP_000640758.1)
   MetaNetX MNXR2301

32. glucose-1-phosphate adenylyltransferase (GLGC), EC 2.7.7.27
   ATP + D-Glucose 1-phosphate + H+ → ADP alpha-D-glucoside(2-) + Diphosphate  (cytosol)
   Genes: SAG0070_RS112325 and (SAG0070_RS112320 or WP_000787290.1)
   MetaNetX MNXR33815

33. ATPD-glucose 6-phosphotransferase (HEXb), EC 2.7.1.1
   ATP + beta D-glucose → ADP + beta-D-glucose 6-phosphate + H+  (cytosol)
   Genes: SAG0070_RS117810 or QOR44_RS02610 [WP_000038547.1]
   MetaNetX MNXR5673

34. Phosphoenolpyruvate Carboxykinase (GTP) (PEPCK), EC 4.1.1.32
   GTP + Oxaloacetate → CO2 + GDP + Phosphoenolpyruvate  (cytosol)
   Genes: WP_000595814.1 or SAG0070_RS114605
   MetaNetX MNXR69652

35. Phosphofructokinase (PFK_2), EC 2.7.1.11
   ATP + D-Tagatose 6-phosphate → ADP + H+ + D-Tagatose 1,6-biphosphate  (cytosol)
   Genes: ((WP_000604244.1 or SAG0070_RS115690) and (SAG0070_RS118120 or WP_000640758.1)) or SAG0070_RS112605 or SAG0070_RS119235
   MetaNetX MNXR4173

Genes: SAG0070_RS114785, SAG0070_RS112025, WP_000989485.1, WP_000215675.1, WP_001200718.1, SAG0070_RS121205, SAG0070_RS121210, WP_000323650.1, SAG0070_RS112175, SAG0070_RS117085, SAG0070_RS113780, SAG0070_RS117590, WP_000604244.1, SAG0070_RS115690, SAG0070_RS118120, WP_000640758.1, QOR44_RS02235, SAG0070_RS118875, SAG0070_RS114055, QOR44_RS02455, SAG0070_RS120920, SAG0070_RS114885, SAG0070_RS112325, SAG0070_RS112320, WP_000787290.1, SAG0070_RS117810, QOR44_RS02610, SAG0070_RS112690, QOR44_RS04470, WP_000197060.1, SAG0070_RS113785, SAG0070_RS112450, SAG0070_RS112455, SAG0070_RS113710, WP_000595814.1, SAG0070_RS114605, SAG0070_RS112605, SAG0070_RS119235, SAG0070_RS120910, QOR44_RS08600, SAG0070_RS111890, WP_000049272.1, WP_000675284.1, SAG0070_RS114615, QOR44_RS02715, WP_000222543.1, SAG0070_RS120395, WP_000448264.1, WP_001042781.1, SAG0070_RS112610, SAG0070_RS111885